Path2Models BMID000000140262: Glycine, serine and threonine metabolism
Organism: Corynebacterium pseudotuberculosis 3/99-5
32 reactions and 52 genes.
The model assigns no subsystems; reactions are grouped by the KEGG pathway of their KEGG reaction, so a group may be only a fragment of its pathway. Arrows are two-way because the pipeline did not curate directions.

- H2O + L-cystathionine dizwitterion <-> homocysteine zwitterion + L-serine in the intracellular. L-serine hydro-lyase (adding homocysteine; L-cystathionine-forming) (EC 4.2.1.22), encoded by Cp3995_0630 or MetaCyc_GJTM_650_MONOMER or MetaCyc_GJTM_1798_MONOMER.
- homocysteine zwitterion + betaine <-> N,N-dimethylglycine zwitterion + L-methionine zwitterion in the intracellular. Trimethylaminoacetate:L-homosysteine S-methyltransferase (EC 2.1.1.5), encoded by Cp3995_1072.
- H2O + O-phospho-L-serine <-> L-serine + phosphate in the intracellular. O-phospho-L-serine phosphohydrolase (EC 3.1.3.2, 3.1.3.26, 3.1.3.3, 3.1.3.8), encoded by Cp3995_1708 or MetaCyc_GJTM_227_MONOMER or MetaCyc_GJTM_1755_MONOMER.
- (6R)-5,10-methylenetetrahydrofolate + H2O + glycine <-> L-serine + (6S)-5,6,7,8-tetrahydrofolate in the intracellular. 5,10-Methylenetetrahydrofolate:glycine hydroxymethyltransferase (EC 2.1.2.1), encoded by Cp3995_0740 or Cp3995_1477 or MetaCyc_GJTM_763_MONOMER.
- NH4(+) + pyruvate <-> L-serine in the intracellular. L-serine ammonia-lyase (EC 4.2.1.13, 4.3.1.15, 4.3.1.17, 4.3.1.19), encoded by Cp3995_0369 or Cp3995_1182 or Cp3995_1411 or MetaCyc_GJTM_385_MONOMER or MetaCyc_GJTM_1215_MONOMER.
- H2O + D-glyceraldehyde 3-phosphate + L-tryptophan zwitterion <-> L-serine + (1S,2R)-1-C-(indol-3-yl)glycerol 3-phosphate(2-) in the intracellular. L-serine hydro-lyase [adding 1-C-(indol-3-yl)glycerol 3-phosphate; L-tryptophan and glyceraldehyde-3-phosphate-forming] (EC 4.2.1.20), encoded by Cp3995_2153 or Cp3995_2154 or MetaCyc_GJTM_2214_MONOMER.
- H2O + L-cysteine zwitterion <-> H(+) + L-serine + hydrogen sulfide in the intracellular. L-serine hydro-lyase (adding hydrogen sulfide, L-cysteine-forming) (EC 4.2.1.22, 4.4.1.1), encoded by Cp3995_0630.
- L-serine + glyoxylate <-> glycine + 3-hydroxypyruvate in the intracellular. L-Serine:glyoxylate aminotransferase (EC 2.6.1.45), encoded by Cp3995_0740.
- CO(2) + S(8)-aminomethyldihydrolipoylprotein <-> glycine + lipoylprotein in the intracellular. glycine:lipoylprotein oxidoreductase (decarboxylating and acceptor-aminomethylating) (EC 1.4.4.2), encoded by Cp3995_1476.
- H(+) + CoA + L-2-amino-3-oxobutanoate <-> acetyl-CoA(4-) + glycine in the intracellular. Acetyl-CoA:glycine C-acetyltransferase (EC 2.3.1.29, 2.3.1.37), encoded by MetaCyc_GJTM_1240_MONOMER.
- H(+) + NADH(2-) + lipoylprotein <-> dihydrolipoylprotein + NAD(+) in the intracellular. dihydrolipoylprotein:NAD+ oxidoreductase (EC 1.8.1.4), encoded by Cp3995_0242 or Cp3995_0480.
- NH4(+) + dihydrolipoylprotein + (6R)-5,10-methylenetetrahydrofolate <-> (6S)-5,6,7,8-tetrahydrofolate + S(8)-aminomethyldihydrolipoylprotein in the intracellular. S-aminomethyldihydrolipoylprotein:(6S)-tetrahydrofolate aminomethyltransferase (ammonia-forming) (EC 2.1.2.10), encoded by Cp3995_1477 or Cp3995_0740.
- H(+) + NADH(2-) + 3-phospho-hydroxypyruvate <-> 3-phospho-D-glycerate + NAD(+) in the intracellular. 3-Phospho-D-glycerate:NAD+ 2-oxidoreductase (EC 1.1.1.95), encoded by Cp3995_0910 or MetaCyc_GJTM_934_MONOMER or MetaCyc_GJTM_1661_MONOMER.
- 3-phospho-D-glycerate <-> 2-phospho-D-glycerate in the intracellular. 2-Phospho-D-glycerate 2,3-phosphomutase (EC 5.4.2.1, 5.4.2.4), encoded by Cp3995_0260 or Cp3995_1530 or Cp3995_1616 or Cp3995_2036 or MetaCyc_GJTM_272_MONOMER or MetaCyc_GJTM_296_MONOMER or MetaCyc_GJTM_1657_MONOMER or MetaCyc_GJTM_2094_MONOMER.
- H(+) + 2-phospho-D-glycerate + ADP <-> D-glycerate + ATP in the intracellular. ATP:(R)-glycerate 2-phosphotransferase (EC 2.7.1.165, 2.7.1.31), encoded by MetaCyc_GJTM_1416_MONOMER.
- H(+) + 3-phospho-D-glycerate + ADP <-> D-glycerate + ATP in the intracellular. ATP:(R)-glycerate 3-phosphotransferase (EC 2.7.1.31), encoded by Cp3995_1378 or MetaCyc_GJTM_1416_MONOMER.
- H(+) + 3-hydroxypyruvate + NADPH <-> D-glycerate + NADP(+) in the intracellular. D-Glycerate:NADP+ 2-oxidoreductase (EC 1.1.1.79, 1.1.1.81, 1.1.1.92), encoded by MetaCyc_GJTM_1661_MONOMER.
- H(+) + 4-phosphonato-L-aspartic acid(2-) + NADPH <-> L-aspartate 4-semialdehyde + NADP(+) + phosphate in the intracellular. L-Aspartate-4-semialdehyde:NADP+ oxidoreductase (phosphorylating) (EC 1.2.1.11), encoded by Cp3995_0175 or MetaCyc_GJTM_185_MONOMER.
- H(+) + NADH(2-) + L-aspartate 4-semialdehyde <-> L-homoserine zwitterion + NAD(+) in the intracellular. L-Homoserine:NAD+ oxidoreductase (EC 1.1.1.3), encoded by Cp3995_0846.
- H(+) + O-phosphonato-L-homoserine(2-) + ADP <-> ATP + L-homoserine zwitterion in the intracellular. ATP:L-homoserine O-phosphotransferase (EC 2.7.1.39), encoded by Cp3995_0847 or MetaCyc_GJTM_871_MONOMER.
- H(+) + L-aspartate 4-semialdehyde + NADPH <-> L-homoserine zwitterion + NADP(+) in the intracellular. L-homoserine:NADP+ oxidoreductase (EC 1.1.1.3), encoded by Cp3995_0846 or MetaCyc_GJTM_870_MONOMER.
- H(+) + betaine aldehyde + NADPH <-> NADP(+) + choline in the intracellular. R08558 (EC 1.1.1.-, 1.1.1.1), encoded by Cp3995_1832.
- choline + an oxidized electron acceptor <-> AH2 + betaine aldehyde in the intracellular. choline:acceptor 1-oxidoreductase (EC 1.1.99.1), encoded by Cp3995_1832 or MetaCyc_GJTM_1889_MONOMER.
- H(+) + NADH(2-) + betaine aldehyde <-> NAD(+) + choline in the intracellular. R08557 (EC 1.1.1.-, 1.1.1.1, 1.1.99.1), encoded by Cp3995_1832 or MetaCyc_GJTM_1889_MONOMER.
- H2O + betaine aldehyde + NAD(+) <-> 2 H(+) + NADH(2-) + betaine in the intracellular. p-cumic alcohol:NAD+ oxidoreductase (EC 1.2.1.3, 1.2.1.8), encoded by MetaCyc_GJTM_1887_MONOMER.
- 2 H(+) + NADH(2-) + L-2-amino-3-oxobutanoate <-> L-threonine zwitterion + NAD(+) in the intracellular. L-threonine:NAD+ oxidoreductase (EC 1.1.1.103), encoded by MetaCyc_GJTM_2001_MONOMER.
- NH4(+) + 2-oxobutanoate <-> L-threonine zwitterion in the intracellular. L-threonine ammonia-lyase (2-oxobutanoate-forming) (EC 4.3.1.19), encoded by Cp3995_1411 or MetaCyc_GJTM_385_MONOMER or MetaCyc_GJTM_1215_MONOMER or MetaCyc_GJTM_1449_MONOMER.
- O-phosphonato-L-homoserine(2-) + H2O <-> L-threonine zwitterion + phosphate in the intracellular. O-phospho-L-homoserine phosphate-lyase (adding water;L-threonine-forming) (EC 4.2.3.1, 4.2.99.2), encoded by Cp3995_1519 or MetaCyc_GJTM_1557_MONOMER.
- ATP + L-aspartate(1-) <-> 4-phosphonato-L-aspartic acid(2-) + ADP in the intracellular. ATP:L-aspartate 4-phosphotransferase (EC 2.7.2.4), encoded by Cp3995_0172 or MetaCyc_GJTM_182_MONOMER.
- 2-oxoglutarate + O-phospho-L-serine <-> 3-phospho-hydroxypyruvate + L-glutamate in the intracellular. 3-Phosphoserine:2-oxoglutarate aminotransferase (EC 2.6.1.52), encoded by Cp3995_0613 or MetaCyc_GJTM_633_MONOMER.
- H2O + L-cystathionine dizwitterion <-> NH4(+) + 2-oxobutanoate + L-cysteine zwitterion in the intracellular. L-cystathionine cysteine-lyase (deaminating; 2-oxobutanoate-forming) (EC 4.4.1.1), encoded by MetaCyc_GJTM_1798_MONOMER.
- NH4(+) + hydrogen peroxide + methylglyoxal <-> ammonioacetone + H2O + dioxygen in the intracellular. aminoacetone:oxygen oxidoreductase(deaminating) (EC 1.4.3.21, 1.4.3.4), no gene assigned.

Genes: Cp3995_0260, Cp3995_1530, Cp3995_1616, Cp3995_2036, MetaCyc_GJTM_272_MONOMER, MetaCyc_GJTM_296_MONOMER, MetaCyc_GJTM_1657_MONOMER, MetaCyc_GJTM_2094_MONOMER, Cp3995_1832, MetaCyc_GJTM_1889_MONOMER, Cp3995_1378, MetaCyc_GJTM_1416_MONOMER, Cp3995_0910, MetaCyc_GJTM_934_MONOMER, MetaCyc_GJTM_1661_MONOMER, Cp3995_0630, MetaCyc_GJTM_650_MONOMER, MetaCyc_GJTM_1798_MONOMER, Cp3995_0172, MetaCyc_GJTM_182_MONOMER, Cp3995_0613, MetaCyc_GJTM_633_MONOMER, Cp3995_1708, MetaCyc_GJTM_227_MONOMER, MetaCyc_GJTM_1755_MONOMER, Cp3995_0740, Cp3995_1477, MetaCyc_GJTM_763_MONOMER, Cp3995_1411, MetaCyc_GJTM_385_MONOMER, MetaCyc_GJTM_1215_MONOMER, MetaCyc_GJTM_1449_MONOMER, Cp3995_1519, MetaCyc_GJTM_1557_MONOMER, Cp3995_0175, MetaCyc_GJTM_185_MONOMER, Cp3995_0369, Cp3995_1182, Cp3995_0847, MetaCyc_GJTM_871_MONOMER, Cp3995_1476, Cp3995_0846, MetaCyc_GJTM_870_MONOMER, Cp3995_0242, Cp3995_0480, Cp3995_2153, Cp3995_2154, MetaCyc_GJTM_2214_MONOMER, Cp3995_1072, MetaCyc_GJTM_1887_MONOMER, MetaCyc_GJTM_2001_MONOMER, MetaCyc_GJTM_1240_MONOMER